Aminoacyl-tRNA biosynthesis in Bacillus subtilis subsp. subtilis str. BSP1
Subsystem of Path2Models BMID000000142751, a genome-scale metabolic model of Bacillus subtilis subsp. subtilis str. BSP1. It holds 24 reactions and 27 genes.
The model assigns no subsystems; reactions are grouped by the KEGG pathway of their KEGG reaction, so a group may be only a fragment of its pathway. Arrows are two-way because the pipeline did not curate directions.

1. 10-Formyltetrahydrofolate:L-methionyl-tRNA N-formyltransferase (MNXR55425_i), EC 2.1.2.9
   (6S)-5,6,7,8-tetrahydrofolate + N-formylmethionyl-tRNA(fMet) <-> 10-formyltetrahydrofolate(2-) + Met-tRNA(Met)  (intracellular)
   Genes: A7A1_3512

2. L-Methionine:tRNAMet ligase (AMP-forming) (MNXR48613_i), EC 6.1.1.10
   H(+) + diphosphate(3-) + AMP + Met-tRNA(Met) <-> ATP + L-methionine zwitterion + tRNA(Met)  (intracellular)
   Genes: A7A1_1813

3. L-Cysteine:tRNA(Cys) ligase (AMP-forming) (MNXR55176_i), EC 6.1.1.16
   H(+) + ATP + L-cysteine zwitterion + tRNA(Cys) <-> diphosphate(3-) + AMP + L-cysteinyl-tRNA(Cys)  (intracellular)
   Genes: A7A1_0112

4. L-Isoleucine:tRNA(Ile) ligase (AMP-forming) (MNXR48610_i), EC 6.1.1.5
   H(+) + diphosphate(3-) + AMP + L-isoleucyl-tRNA(Ile) <-> L-isoleucine zwitterion + ATP + tRNA(Ile)  (intracellular)
   Genes: A7A1_0482

5. L-Asparagine:tRNA(Asn) ligase (AMP-forming) (MNXR48605_i), EC 6.1.1.22
   H(+) + diphosphate(3-) + AMP + Asn-tRNA(Asn) <-> L-asparagine zwitterion + ATP + tRNA(Asn)  (intracellular)
   Genes: A7A1_2925

6. L-Histidine:tRNA(His) ligase (AMP-forming) (MNXR48609_i), EC 6.1.1.21
   H(+) + diphosphate(3-) + AMP + L-histidyl-tRNA(His) <-> L-histidine zwitterion + ATP + tRNA(His)  (intracellular)
   Genes: A7A1_0398

7. L-Phenylalanine:tRNA(Ala) ligase (AMP-forming) (MNXR48614_i), EC 6.1.1.20
   H(+) + diphosphate(3-) + AMP + L-phenylalanyl-tRNA(Phe) <-> ATP + tRNA(Phe) + L-phenylalanine  (intracellular)
   Genes: A7A1_3183 or A7A1_3184

8. L-Arginine:tRNA(Arg) ligase (AMP-forming) (MNXR48603_i), EC 6.1.1.19
   2 H(+) + diphosphate(3-) + AMP + Arg-tRNA(Arg) <-> ATP + L-argininium(1+) + tRNA(Arg)  (intracellular)
   Genes: A7A1_0152

9. glycine:tRNA(Gly) ligase (AMP-forming) (MNXR48608_i), EC 6.1.1.14
   H(+) + diphosphate(3-) + AMP + glycyl-tRNA(Gly) <-> glycine + ATP + tRNA(Gly)  (intracellular)
   Genes: A7A1_3223 or A7A1_3224

10. L-Aspartate:tRNA(Asp) ligase (AMP-forming) (MNXR55086_i), EC 6.1.1.12, 6.1.1.23
   ATP + L-aspartate(1-) + tRNA(Asp) <-> diphosphate(3-) + AMP + L-aspartyl-tRNA(Asn)  (intracellular)
   Genes: A7A1_0397

11. Asp-tRNA(Asn):L-glutamine amido-ligase (ADP-forming) (MNXR36000_i), EC 6.3.5.6
   H2O + ATP + L-glutamine zwitterion + L-aspartyl-tRNA(Asn) <-> 2 H(+) + ADP + L-glutamate + Asn-tRNA(Asn) + phosphate  (intracellular)
   Genes: A7A1_3132 or A7A1_3133 or A7A1_3134

12. Glu-tRNA(Gln):L-glutamine amido-ligase(ADP-forming) (MNXR59559_i), EC 6.3.5.7
   H2O + ATP + L-glutamine zwitterion + L-glutamyl-tRNA(Glu) <-> 2 H(+) + ADP + L-glutamate + Gln-tRNA(Gln) + phosphate  (intracellular)
   Genes: A7A1_3132 or A7A1_3133 or A7A1_3134

13. L-Glutamate:tRNA(Gln) ligase (AMP-forming) (MNXR59509_i), EC 6.1.1.24
   H(+) + ATP + tRNA(Gln) + L-glutamate <-> diphosphate(3-) + AMP + L-glutamyl-tRNA(Glu)  (intracellular)
   Genes: A7A1_0114

14. L-glutamate:tRNA(Glu) ligase (AMP-forming) (MNXR48752_i), EC 6.1.1.17, 6.1.1.24
   ATP + L-glutamate + tRNA(Glu) <-> diphosphate(3-) + AMP + L-glutamyl-tRNA(Glu)  (intracellular)
   Genes: A7A1_0114

15. L-Serine:tRNA(Ser) ligase (AMP-forming) (MNXR48615_i), EC 6.1.1.11
   H(+) + diphosphate(3-) + AMP + L-seryl-tRNA(Ser) <-> ATP + L-serine + tRNA(Ser)  (intracellular)
   Genes: A7A1_1228

16. L-serine:tRNASec ligase (AMP-forming) (MNXR60695_i), EC 6.1.1.11
   H(+) + ATP + L-serine + tRNA(Sec) <-> diphosphate(3-) + AMP + L-seryl-tRNA(Sec)  (intracellular)
   Genes: A7A1_1228

17. L-Valine:tRNAVal ligase (AMP-forming) (MNXR50045_i), EC 6.1.1.9
   H(+) + diphosphate(3-) + AMP + L-valyl-tRNA(Val) <-> L-valine zwitterion + ATP + tRNA(Val)  (intracellular)
   Genes: A7A1_0450

18. L-Alanine:tRNA(Ala) ligase (AMP-forming) (MNXR39686_i), EC 6.1.1.7
   H(+) + diphosphate(3-) + AMP + Ala-tRNA(Ala) <-> ATP + L-alanine zwitterion + tRNA(Ala)  (intracellular)
   Genes: A7A1_0383

19. L-Lysine:tRNALys ligase (AMP-forming) (MNXR55679_i), EC 6.1.1.6
   H(+) + ATP + L-lysinium(1+) + MNXM95609 <-> diphosphate(3-) + AMP + L-lysyl-tRNA(Lys)  (intracellular)
   Genes: A7A1_0894

20. L-Leucine:tRNA(Leu) ligase (AMP-forming) (MNXR48611_i), EC 6.1.1.4
   H(+) + diphosphate(3-) + AMP + Leu-tRNA(Leu) <-> L-leucine zwitterion + ATP + tRNA(Leu)  (intracellular)
   Genes: A7A1_1644

21. L-Threonine:tRNA(Thr) ligase (AMP-forming) (MNXR48616_i), EC 6.1.1.3
   H(+) + diphosphate(3-) + AMP + L-threonyl-tRNA(Thr) <-> L-threonine zwitterion + ATP + tRNA(Thr)  (intracellular)
   Genes: A7A1_0175 or A7A1_3152

22. L-Tryptophan -tRNA(Trp) ligase (AMP-forming) (MNXR48617_i), EC 6.1.1.2
   H(+) + diphosphate(3-) + AMP + L-tryptophyl-tRNA(Trp) <-> ATP + tRNA(Trp) + L-tryptophan zwitterion  (intracellular)
   Genes: A7A1_0959

23. L-Tyrosine:tRNA(Tyr) ligase (AMP-forming) (MNXR39679_i), EC 6.1.1.1
   H(+) + diphosphate(3-) + AMP + L-tyrosyl-tRNA(Tyr) <-> ATP + L-tyrosine zwitterion + tRNA(Tyr)  (intracellular)
   Genes: A7A1_1706 or A7A1_2085

24. L-proline:tRNA(Pro) ligase (AMP-forming) (MNXR39691_i), EC 6.1.1.15
   H(+) + diphosphate(3-) + AMP + L-prolyl-tRNA(Pro) <-> L-proline + ATP + tRNA(Pro)  (intracellular)
   Genes: A7A1_3427